A KEGG organism pathway
Organism: Listeria monocytogenes SLCC2755 (serotype 1/2b) (Prokaryotes > Bacteria > Bacilli > Listeria)
Projected from a reference pathway through KEGG orthologs, so not all of it need apply to this organism.

[Reactions]
* L-Methionine => S-Adenosyl-L-methionine. Orthophosphate + Diphosphate + S-Adenosyl-L-methionine <=> ATP + L-Methionine + H2O (R00177, EC 2.5.1.6). Catalysed by S-adenosylmethionine synthetase: metK (LMOSLCC2755_1676), LMOSLCC2755_1741.
* cis-beta-D-Glucosyl-2-hydroxycinnamate => cis-2-Hydroxycinnamate. cis-beta-D-Glucosyl-2-hydroxycinnamate + H2O <=> cis-2-Hydroxycinnamate + D-Glucose (R04998, EC 3.2.1.21). Catalysed by beta-glucosidase: bglX-2 (LMOSLCC2755_2805), bglX-1 (LMOSLCC2755_1787); beta-glucosidase: LMOSLCC2755_0369.
* 3-Dehydroshikimate => 3,5-Dehydroshikimate. 3-Dehydroshikimate + NADP+ <=> 3,5-Dehydroshikimate + NADPH + H+ (R12885, EC 1.1.1.25). Catalysed by shikimate dehydrogenase: aroE-2 (LMOSLCC2755_1496).

This pathway is Biosynthesis of various plant secondary metabolites - Listeria monocytogenes SLCC2755 (serotype 1/2b).
KEGG pathway lmw00999
Class: Metabolism > Biosynthesis of other secondary metabolites
